TBepi3475 (joshamilton/Hamilton_acI_2017): Reactions with no subsystem (part 1 of 2)
Organism: an organism or community that the file does not name
180 reactions and 56 genes.

- met-L-ala-L <=> L-Alanine + L-Methionine in the cytosol. aminopeptidase, encoded by TBepi3475_CDS_1925 or (TBepi3475_CDS_1324 or TBepi3475_CDS_1655) or (TBepi3475_CDS_1586 or TBepi3475_CDS_1587).
- ala-L-Thr-L <=> L-Alanine + L-Threonine in the cytosol. aminopeptidase, encoded by (TBepi3475_CDS_1586 or TBepi3475_CDS_1587) or TBepi3475_CDS_1925 or (TBepi3475_CDS_1324 or TBepi3475_CDS_1655).
- ala-L-glu-L <=> L-Glutamate + L-Alanine in the cytosol. aminopeptidase, encoded by (TBepi3475_CDS_1586 or TBepi3475_CDS_1587) or TBepi3475_CDS_1925 or (TBepi3475_CDS_1324 or TBepi3475_CDS_1655).
- L-Glutamate + L-3-Cyanoalanine => gamma-Glutamyl-3-aminopropiononitrile in the cytosol. (5-Glutamyl)-peptide:amino-acid 5-glutamyltransferase (EC 2.3.2.2), encoded by TBepi3475_CDS_1330 or TBepi3475_CDS_1467.
- gly-glu-L <=> L-Glutamate + Glycine in the cytosol. aminopeptidase, encoded by (TBepi3475_CDS_1586 or TBepi3475_CDS_1587) or TBepi3475_CDS_1925 or (TBepi3475_CDS_1324 or TBepi3475_CDS_1655).
- L-Glutamate + 10-Formyltetrahydrofolate => 10-Formyl-THF-L-glutamate in the cytosol. 10-Formyltetrahydrofolate:L-glutamate ligase (ADP-forming) (EC 6.3.2.12, 6.3.2.17), encoded by (TBepi3475_CDS_1478 or TBepi3475_CDS_1477) and (TBepi3475_CDS_1478 or TBepi3475_CDS_1477).
- gly-asp-L <=> Glycine + L-Aspartate in the cytosol. aminopeptidase (EC 3.4.13.18), encoded by (TBepi3475_CDS_1586 or TBepi3475_CDS_1587) or TBepi3475_CDS_1925 or (TBepi3475_CDS_1324 or TBepi3475_CDS_1655).
- Gly-Cys <=> Glycine + L-Cysteine in the cytosol. Gly-Cys aminopeptidase (EC 3.4.11.2), encoded by (TBepi3475_CDS_1586 or TBepi3475_CDS_1587) or TBepi3475_CDS_1925 or (TBepi3475_CDS_1324 or TBepi3475_CDS_1655).
- gly-asn-L <=> Glycine + L-Asparagine in the cytosol. aminopeptidase, encoded by (TBepi3475_CDS_1586 or TBepi3475_CDS_1587) or TBepi3475_CDS_1925 or (TBepi3475_CDS_1324 or TBepi3475_CDS_1655).
- Gly-Leu <=> Glycine + L-Leucine in the cytosol. Gly-Leu aminopeptidase (EC 3.4.11.2), encoded by (TBepi3475_CDS_1586 or TBepi3475_CDS_1587) or TBepi3475_CDS_1925 or (TBepi3475_CDS_1324 or TBepi3475_CDS_1655).
- L-alanylglycine <=> Glycine + L-Alanine in the cytosol. aminopeptidase (EC 3.4.13.18), encoded by (TBepi3475_CDS_1586 or TBepi3475_CDS_1587) or TBepi3475_CDS_1925 or (TBepi3475_CDS_1324 or TBepi3475_CDS_1655).
- Gly-Gln <=> Glycine + L-Glutamine in the cytosol. aminopeptidase (EC 3.4.13.18), encoded by (TBepi3475_CDS_1586 or TBepi3475_CDS_1587) or TBepi3475_CDS_1925 or (TBepi3475_CDS_1324 or TBepi3475_CDS_1655).
- Gly-Phe <=> Glycine + L-Phenylalanine in the cytosol. Gly-Phe aminopeptidase (EC 3.4.11.2), encoded by (TBepi3475_CDS_1586 or TBepi3475_CDS_1587) or TBepi3475_CDS_1925 or (TBepi3475_CDS_1324 or TBepi3475_CDS_1655).
- Gly-Tyr <=> Glycine + L-Tyrosine in the cytosol. Gly-Try aminopeptidase (EC 3.4.11.2), encoded by (TBepi3475_CDS_1586 or TBepi3475_CDS_1587) or TBepi3475_CDS_1925 or (TBepi3475_CDS_1324 or TBepi3475_CDS_1655).
- Gly-Met <=> Glycine + L-Methionine in the cytosol. aminopeptidase (EC 3.4.13.18), encoded by (TBepi3475_CDS_1586 or TBepi3475_CDS_1587) or TBepi3475_CDS_1925 or (TBepi3475_CDS_1324 or TBepi3475_CDS_1655).
- L-Tyrosine + L-Cysteine + 1-deoxy-D-xylulose5-phosphate => L-Alanine + 4-Methyl-5--2-phosphoethyl-thiazole + 4-Hydroxy-benzylalcohol in the cytosol. thiazole phosphate synthesis, encoded by unknown genes and TBepi3475_CDS_1294 and unknown genes.
- ala-L-asp-L <=> L-Alanine + L-Aspartate in the cytosol. aminopeptidase (EC 3.4.13.18), encoded by (TBepi3475_CDS_1586 or TBepi3475_CDS_1587) or TBepi3475_CDS_1925 or (TBepi3475_CDS_1324 or TBepi3475_CDS_1655).
- Ala-His <=> L-Alanine + L-Histidine in the cytosol. aminopeptidase (EC 3.4.13.18), encoded by (TBepi3475_CDS_1586 or TBepi3475_CDS_1587) or TBepi3475_CDS_1925 or (TBepi3475_CDS_1324 or TBepi3475_CDS_1655).
- Ala-Gln <=> L-Alanine + L-Glutamine in the cytosol. aminopeptidase (EC 3.4.13.18), encoded by (TBepi3475_CDS_1586 or TBepi3475_CDS_1587) or TBepi3475_CDS_1925 or (TBepi3475_CDS_1324 or TBepi3475_CDS_1655).
- Glyoxalate <=> Oxalate in the cytosol. aldehyde dehydrogenase (glyoxylate, NAD), encoded by TBepi3475_CDS_1053.
- 10-methyl-trans-undec-2-enoyl-ACP => 10-methyl-undecanoyl-ACP in the cytosol. 10-methyl-trans-undec-2-enoyl-ACP:NAD+ oxidoreductase (A-specific) (EC 1.3.1.0), encoded by TBepi3475_CDS_946.
- Malonyl-acyl-carrierprotein- + 10-methyl-undecanoyl-ACP => ACP + 12-methyl-3-oxo-tridecanoyl-ACP in the cytosol. 10-methyl-undecanoyl-ACP:malonyl-[acyl-carrier-protein] C-acyltransferase (decarboxylating) (EC 2.3.1.0), encoded by TBepi3475_CDS_1238 and TBepi3475_CDS_1240.
- Isobutyryl-CoA + ACP <=> isobutyryl-ACP in the cytosol. 2-methylpropionyl-CoA:[acyl-carrier-protein] transferase (EC 2.3.1.0), encoded by TBepi3475_CDS_1237.
- Malonyl-acyl-carrierprotein- + isobutyryl-ACP => ACP + 4-methyl-3-oxo-pentanoyl-ACP in the cytosol. 2-methylpropionyl-ACP:malonyl-[acyl-carrier-protein] C-acyltransferase (decarboxylating) (EC 2.3.1.0), encoded by TBepi3475_CDS_1238 and TBepi3475_CDS_1240.
- 13-methyl-tetra-decanoyl-ACP <=> fa3coa + ACP in the cytosol. 13-methyl-tetra-decanoyl-ACP:[acyl-carrier-protein] transferase (EC 2.3.1.0), encoded by TBepi3475_CDS_1237.
- fa3coa + 1-isopentadecanoyl-sn-glycerol 3-phosphate => 1,2-diisopentadecanoyl-sn-glycerol 3-phosphate in the cytosol. isopentadecanoyl-1-acylglycerol-3-phosphate O-acyltransferase (EC 2.3.1.51), encoded by TBepi3475_CDS_1694 or TBepi3475_CDS_1016.
- CTP + 1,2-diisopentadecanoyl-sn-glycerol 3-phosphate <=> CDP-1,2-diisopentadecanoylglycerol in the cytosol. isopentadecanoyl-phosphatidate cytidylyltransferase (EC 2.7.7.41), encoded by TBepi3475_CDS_1286 or TBepi3475_CDS_1846.
- Glycerol-3-phosphate + CDP-1,2-diisopentadecanoylglycerol <=> CMP + Diisopentadecanoylphosphatidylglycerophosphate in the cytosol. isopentadecanoyl-CDPdiacylglycerol:sn-glycerol-3-phosphate 3-phosphatidyltransferase (EC 2.7.8.5), encoded by TBepi3475_CDS_1133 or TBepi3475_CDS_1552 or TBepi3475_CDS_1417.
- 14-methyl-hexa-decanoyl-ACP <=> fa12coa + ACP in the cytosol. 14-methyl-hexa-decanoyl-ACP:[acyl-carrier-protein] transferase (EC 2.3.1.0), encoded by TBepi3475_CDS_1237.
- fa12coa + 1-anteisoheptadecanoyl-sn-glycerol 3-phosphate => 1,2-dianteisoheptadecanoyl-sn-glycerol 3-phosphate in the cytosol. anteisoheptadecanoyl-1-acylglycerol-3-phosphate O-acyltransferase (EC 2.3.1.51), encoded by TBepi3475_CDS_1694 or TBepi3475_CDS_1016.
- CTP + 1,2-dianteisoheptadecanoyl-sn-glycerol 3-phosphate <=> CDP-1,2-dianteisoheptadecanoylglycerol in the cytosol. anteisoheptadecanoyl-phosphatidate cytidylyltransferase (EC 2.7.7.41), encoded by TBepi3475_CDS_1286 or TBepi3475_CDS_1846.
- Glycerol-3-phosphate + CDP-1,2-dianteisoheptadecanoylglycerol <=> CMP + Dianteisoheptadecanoylphosphatidylglycerophosphate in the cytosol. anteisoheptadecanoyl-CDPdiacylglycerol:sn-glycerol-3-phosphate 3-phosphatidyltransferase (EC 2.7.8.5), encoded by TBepi3475_CDS_1133 or TBepi3475_CDS_1552 or TBepi3475_CDS_1417.
- Octodecanoyl-ACP <=> strcoa + ACP in the cytosol. stearyl-ACP:[acyl-carrier-protein] transferase (EC 2.3.1.3), encoded by TBepi3475_CDS_1237.
- strcoa + 1-octadecanoyl-sn-glycerol 3-phosphate => 1,2-dioctadecanoyl-sn-glycerol 3-phosphate in the cytosol. stearoyl-1-acylglycerol-3-phosphate O-acyltransferase (EC 2.3.1.51), encoded by TBepi3475_CDS_1694 or TBepi3475_CDS_1016.
- CTP + 1,2-dioctadecanoyl-sn-glycerol 3-phosphate <=> CDP-1,2-dioctadecanoylglycerol in the cytosol. CDP-diacylglycerol synthetase (n-C18:0) (EC 2.7.7.41), encoded by TBepi3475_CDS_1286 or TBepi3475_CDS_1846.
- Glycerol-3-phosphate + CDP-1,2-dioctadecanoylglycerol <=> CMP + Phosphatidylglycerophosphate dioctadecanoyl in the cytosol. Phosphatidylglycerol synthase (n-C18:0) (EC 2.7.8.5), encoded by TBepi3475_CDS_1133 or TBepi3475_CDS_1552 or TBepi3475_CDS_1417.
- Isovaleryl-CoA + ACP <=> isovaleryl-ACP in the cytosol. 3-methylbutanoyl-CoA:[acyl-carrier-protein] transferase (EC 2.3.1.0), encoded by TBepi3475_CDS_1237.
- Malonyl-acyl-carrierprotein- + isovaleryl-ACP => ACP + 5-methyl-3-oxo-hexanoyl-ACP in the cytosol. 3-methylbutanoyl-ACP:malonyl-[acyl-carrier-protein] C-acyltransferase (decarboxylating) (EC 2.3.1.0), encoded by TBepi3475_CDS_1238 and TBepi3475_CDS_1240.
- 14-methyl-pentadecanoyl-ACP <=> fa6coa + ACP in the cytosol. 14-methyl-pentadecanoyl-ACP:[acyl-carrier-protein] transferase (EC 2.3.1.0), encoded by TBepi3475_CDS_1237.
- fa6coa + 1-isohexadecanoyl-sn-glycerol 3-phosphate => 1,2-diisohexadecanoyl-sn-glycerol 3-phosphate in the cytosol. isohexadecanoyl-1-acylglycerol-3-phosphate O-acyltransferase (EC 2.3.1.51), encoded by TBepi3475_CDS_1694 or TBepi3475_CDS_1016.
- CTP + 1,2-diisohexadecanoyl-sn-glycerol 3-phosphate <=> CDP-1,2-diisohexadecanoylglycerol in the cytosol. isohexadecanoyl-phosphatidate cytidylyltransferase (EC 2.7.7.41), encoded by TBepi3475_CDS_1286 or TBepi3475_CDS_1846.
- Glycerol-3-phosphate + CDP-1,2-diisohexadecanoylglycerol <=> CMP + Diisohexadecanoylphosphatidylglycerophosphate in the cytosol. isohexadecanoyl-CDPdiacylglycerol:sn-glycerol-3-phosphate 3-phosphatidyltransferase (EC 2.7.8.5), encoded by TBepi3475_CDS_1133 or TBepi3475_CDS_1552 or TBepi3475_CDS_1417.
- 12-methyl-tridecanoyl-ACP <=> fa1coa + ACP in the cytosol. 12-methyl-tridecanoyl-ACP:[acyl-carrier-protein] transferase (EC 2.3.1.0), encoded by TBepi3475_CDS_1237.
- fa1coa + 1-isotetradecanoyl-sn-glycerol 3-phosphate => 1,2-diisotetradecanoyl-sn-glycerol 3-phosphate in the cytosol. isotetradecanoyl-1-acylglycerol-3-phosphate O-acyltransferase (EC 2.3.1.51), encoded by TBepi3475_CDS_1694 or TBepi3475_CDS_1016.
- CTP + 1,2-diisotetradecanoyl-sn-glycerol 3-phosphate <=> CDP-1,2-diisotetradecanoylglycerol in the cytosol. isotetradecanoyl-phosphatidate cytidylyltransferase (EC 2.7.7.41), encoded by TBepi3475_CDS_1286 or TBepi3475_CDS_1846.
- Glycerol-3-phosphate + CDP-1,2-diisotetradecanoylglycerol <=> CMP + Diisotetradecanoylphosphatidylglycerophosphate in the cytosol. isotetradecanoyl-CDPdiacylglycerol:sn-glycerol-3-phosphate 3-phosphatidyltransferase (EC 2.7.8.5), encoded by TBepi3475_CDS_1133 or TBepi3475_CDS_1552 or TBepi3475_CDS_1417.
- 12-methyl-tetra-decanoyl-ACP <=> fa4coa + ACP in the cytosol. 12-methyl-tetra-decanoyl-ACP:[acyl-carrier-protein] transferase (EC 2.3.1.0), encoded by TBepi3475_CDS_1237.
- fa4coa + 1-anteisopentadecanoyl-sn-glycerol 3-phosphate => 1,2-dianteisopentadecanoyl-sn-glycerol 3-phosphate in the cytosol. anteisopentadecanoyl-1-acylglycerol-3-phosphate O-acyltransferase (EC 2.3.1.51), encoded by TBepi3475_CDS_1694 or TBepi3475_CDS_1016.
- CTP + 1,2-dianteisopentadecanoyl-sn-glycerol 3-phosphate <=> CDP-1,2-dianteisopentadecanoylglycerol in the cytosol. anteisopentadecanoyl-phosphatidate cytidylyltransferase (EC 2.7.7.41), encoded by TBepi3475_CDS_1286 or TBepi3475_CDS_1846.
- Glycerol-3-phosphate + CDP-1,2-dianteisopentadecanoylglycerol <=> CMP + Dianteisopentadecanoylphosphatidylglycerophosphate in the cytosol. anteisopentadecanoyl-CDPdiacylglycerol:sn-glycerol-3-phosphate 3-phosphatidyltransferase (EC 2.7.8.5), encoded by TBepi3475_CDS_1133 or TBepi3475_CDS_1552 or TBepi3475_CDS_1417.
- 2-Methylbutyryl-CoA + ACP <=> 2-methylbutyryl-ACP in the cytosol. 2-methylbutanoyl-CoA:[acyl-carrier-protein] transferase (EC 2.3.1.0), encoded by TBepi3475_CDS_1237.
- Malonyl-acyl-carrierprotein- + 2-methylbutyryl-ACP => ACP + 4-methyl-3-oxo-hexanoyl-ACP in the cytosol. 4-methyl-3-oxo-hexanoyl-ACP:malonyl-[acyl-carrier-protein] C-acyltransferase (decarboxylating) (EC 2.3.1.0), encoded by TBepi3475_CDS_1238 and TBepi3475_CDS_1240.
- Myristoyl-ACP <=> Myristoyl-CoA + ACP in the cytosol. tetradecanoyl-ACP:[acyl-carrier-protein] transferase, encoded by TBepi3475_CDS_1237.
- Myristoyl-CoA + 1-tetradecanoyl-sn-glycerol 3-phosphate => 1,2-ditetradecanoyl-sn-glycerol 3-phosphate in the cytosol. myristoyl-1-acylglycerol-3-phosphate O-acyltransferase (EC 2.3.1.51), encoded by TBepi3475_CDS_1694 or TBepi3475_CDS_1016.
- CTP + 1,2-ditetradecanoyl-sn-glycerol 3-phosphate <=> CDP-1,2-ditetradecanoylglycerol in the cytosol. CDP-diacylglycerol synthetase (n-C14:0) (EC 2.7.7.41), encoded by TBepi3475_CDS_1286 or TBepi3475_CDS_1846.
- Glycerol-3-phosphate + CDP-1,2-ditetradecanoylglycerol <=> CMP + Phosphatidylglycerophosphate ditetradecanoyl in the cytosol. Phosphatidylglycerol synthase (n-C14:0) (EC 2.7.8.5), encoded by TBepi3475_CDS_1133 or TBepi3475_CDS_1552 or TBepi3475_CDS_1417.
- 15-methyl-hexa-decanoyl-ACP <=> fa11coa + ACP in the cytosol. 15-methyl-hexa-decanoyl-ACP:[acyl-carrier-protein] transferase (EC 2.3.1.0), encoded by TBepi3475_CDS_1237.
- fa11coa + 1-isoheptadecanoyl-sn-glycerol 3-phosphate => 1,2-diisoheptadecanoyl-sn-glycerol 3-phosphate in the cytosol. isoheptadecanoyl-1-acylglycerol-3-phosphate O-acyltransferase (EC 2.3.1.51), encoded by TBepi3475_CDS_1694 or TBepi3475_CDS_1016.
- CTP + 1,2-diisoheptadecanoyl-sn-glycerol 3-phosphate <=> CDP-1,2-diisoheptadecanoylglycerol in the cytosol. isoheptadecanoyl-phosphatidate cytidylyltransferase (EC 2.7.7.41), encoded by TBepi3475_CDS_1286 or TBepi3475_CDS_1846.
- Glycerol-3-phosphate + CDP-1,2-diisoheptadecanoylglycerol <=> CMP + Diisoheptadecanoylphosphatidylglycerophosphate in the cytosol. isoheptadecanoyl-CDPdiacylglycerol:sn-glycerol-3-phosphate 3-phosphatidyltransferase (EC 2.7.8.5), encoded by TBepi3475_CDS_1133 or TBepi3475_CDS_1552 or TBepi3475_CDS_1417.
- 4-methyl-3-oxo-hexanoyl-ACP <=> 4-methyl-3-hydroxy-hexanoyl-ACP in the cytosol. 4-methyl-3-oxo-hexanoyl-ACP:NADP+ oxidoreductase (EC 1.1.1.0), encoded by TBepi3475_CDS_945.
- 5-methyl-3-oxo-hexanoyl-ACP <=> 5-methyl-3-hydroxy-hexanoyl-ACP in the cytosol. 5-methyl-3-oxo-hexanoyl-ACP:NADP+ oxidoreductase (EC 1.1.1.0), encoded by TBepi3475_CDS_945.
- 4-methyl-3-oxo-pentanoyl-ACP <=> 4-methyl-3-hydroxy-pentanoyl-ACP in the cytosol. 4-methyl-3-oxo-pentanoyl-ACP:NADP+ oxidoreductase (EC 1.1.1.0), encoded by TBepi3475_CDS_945.
- 12-methyl-3-oxo-tridecanoyl-ACP <=> 12-methyl-3-hydroxy-tridecanoyl-ACP in the cytosol. 12-methyl-3-oxo-tridecanoyl-ACP:NADP+ oxidoreductase (EC 1.1.1.0), encoded by TBepi3475_CDS_945.
- AIR => 5'-Phosphoribosyl-4-carboxy-5-aminoimidazole in the cytosol. NCAIR synthetase and NCAIR mutase, encoded by TBepi3475_CDS_1186 and TBepi3475_CDS_1185.
- hexadecanoyl-acp + Malonyl-acyl-carrierprotein- => ACP + 3-Oxooctodecanoyl-ACP in the cytosol. 3-Oxooctodecanoyl-ACP:malonyl-[acyl-carrier-protein] C-acyltransferase (decarboxylating) (EC 2.3.1.0), encoded by TBepi3475_CDS_1238 and TBepi3475_CDS_1240.
- 3-Oxooctodecanoyl-ACP <=> 3-Hydroxyoctodecanoyl-ACP in the cytosol. 3-Hydroxyoctodecanoyl-ACP:NADP+ oxidoreductase (EC 1.1.1.0), encoded by TBepi3475_CDS_945.
- H2S2O3 + O-Acetyl-L-serine + trdrd => Acetate + L-Cysteine + trdox in the cytosol. cysteine synthase (Thiosulfate) (EC 2.5.1.47, 2.5.1.49), encoded by TBepi3475_CDS_1715.
- 12-methyl-trans-tetra-dec-2-enoyl-ACP => 12-methyl-tetra-decanoyl-ACP in the cytosol. 12-methyl-trans-tetra-dec-2-enoyl-ACP:NAD+ oxidoreductase (A-specific) (EC 1.3.1.0), encoded by TBepi3475_CDS_946.
- Malonyl-acyl-carrierprotein- + 12-methyl-tetra-decanoyl-ACP => ACP + 14-methyl-3-oxo-hexa-decanoyl-ACP in the cytosol. 12-methyl-tetra-decanoyl-ACP:malonyl-[acyl-carrier-protein] C-acyltransferase (decarboxylating) (EC 2.3.1.0), encoded by TBepi3475_CDS_1238 and TBepi3475_CDS_1240.
- 14-methyl-3-oxo-hexa-decanoyl-ACP <=> 14-methyl-3-hydroxy-hexa-decanoyl-ACP in the cytosol. 14-methyl-3-oxo-hexa-decanoyl-ACP:NADP+ oxidoreductase (EC 1.1.1.0), encoded by TBepi3475_CDS_945.
- 24 UDP-N-acetylglucosamine + Myristoyllipoteichoic acid (n=24), linked, unsubstituted <=> 24 UDP + Myristoyllipoteichoic acid (n=24), linked, N-acetyl-D-glucosamine in the cytosol. myristoyl-lipoteichoic acid synthesis (n=24), linked, N-acetylglucosamine substituted (EC 2.7.8.-), encoded by TBepi3475_CDS_1890 or TBepi3475_CDS_1894 or TBepi3475_CDS_967.
- fa3 => fa3coa in the cytosol. FACOAL150(ISO) (EC 6.2.1.3), encoded by TBepi3475_CDS_1698.
- Undecaprenyl-diphospho-N-acetylmuramoyl--N-acetylglucosamine-L-ala-D-glu-meso-2-6-diaminopimeloyl-D-ala-D-ala => Undecaprenyl-diphospho-N-acetylmuramoyl-(N-acetylglucosamine)-L-alanyl-D-glutaminyl-meso-2,6-diaminopimeloyl-D-alanyl-D-alanine in the cytosol. Undecaprenyl-diphospho-N-acetylmuramoyl-(N-acetylglucosamine)- (EC 6.3.1.2), encoded by TBepi3475_CDS_1331 or TBepi3475_CDS_1466.
- 24 UDP-N-acetylglucosamine + Anteisoheptadecanoyllipoteichoic acid (n=24), linked, unsubstituted <=> 24 UDP + Anteisoheptadecanoyllipoteichoic acid (n=24), linked, N-acetyl-D-glucosamine in the cytosol. anteisoheptadecanoyl-lipoteichoic acid synthesis (n=24), linked, N-acetylglucosamine substituted (EC 2.7.8.-), encoded by TBepi3475_CDS_1890 or TBepi3475_CDS_1894 or TBepi3475_CDS_967.
- trans-Octodec-2-enoyl-ACP => Octodecanoyl-ACP in the cytosol. trans-Octodec-2-enoyl-ACP:NAD+ oxidoreductase (A-specific) (EC 1.3.1.0), encoded by TBepi3475_CDS_946.
- 13-methyl-trans-tetra-dec-2-enoyl-ACP => 13-methyl-tetra-decanoyl-ACP in the cytosol. 13-methyl-trans-tetra-dec-2-enoyl-ACP:NAD+ oxidoreductase (A-specific) (EC 1.3.1.0), encoded by TBepi3475_CDS_946.
- Malonyl-acyl-carrierprotein- + 13-methyl-tetra-decanoyl-ACP => ACP + 15-methyl-3-oxo-hexa-decanoyl-ACP in the cytosol. 13-methyl-tetra-decanoyl-ACP:malonyl-[acyl-carrier-protein] C-acyltransferase (decarboxylating) (EC 2.3.1.0), encoded by TBepi3475_CDS_1238 and TBepi3475_CDS_1240.
- 15-methyl-3-oxo-hexa-decanoyl-ACP <=> 15-methyl-3-hydroxy-hexa-decanoyl-ACP in the cytosol. 15-methyl-3-oxo-hexa-decanoyl-ACP:NADP+ oxidoreductase (EC 1.1.1.0), encoded by TBepi3475_CDS_945.
- Octadecenoyl-ACP + 1-octadec-11-enoyl-sn-glycerol 3-phosphate => ACP + 1,2-dioctadec-11-enoyl-sn-glycerol 3-phosphate in the cytosol. 1-octadec-7-enoyl-sn-glycerol 3-phosphate O-acyltransferase (n-C18:1) (EC 2.3.1.51), encoded by TBepi3475_CDS_1694 or TBepi3475_CDS_1016.
- CTP + 1,2-dioctadec-11-enoyl-sn-glycerol 3-phosphate <=> CDP-1,2-dioctadec-11-enoylglycerol in the cytosol. CDP-diacylglycerol synthetase (n-C18:1) (EC 2.7.7.41), encoded by TBepi3475_CDS_1286 or TBepi3475_CDS_1846.
- Glycerol-3-phosphate + CDP-1,2-dioctadec-11-enoylglycerol <=> CMP + Phosphatidylglycerophosphate dioctadec-11-enoyl in the cytosol. Phosphatidylglycerol synthase (n-C18:1) (EC 2.7.8.5), encoded by TBepi3475_CDS_1133 or TBepi3475_CDS_1552 or TBepi3475_CDS_1417.
- 6-methyl-trans-oct-2-enoyl-ACP => 6-methyl-octanoyl-ACP in the cytosol. 6-methyl-trans-oct-2-enoyl-ACP:NAD+ oxidoreductase (A-specific) (EC 1.3.1.0), encoded by TBepi3475_CDS_946.
- Malonyl-acyl-carrierprotein- + 6-methyl-octanoyl-ACP => ACP + 8-methyl-3-oxo-decanoyl-ACP in the cytosol. 6-methyl-octanoyl-ACP:malonyl-[acyl-carrier-protein] C-acyltransferase (decarboxylating) (EC 2.3.1.0), encoded by TBepi3475_CDS_1238 and TBepi3475_CDS_1240.
- 8-methyl-3-oxo-decanoyl-ACP <=> 8-methyl-3-hydroxy-decanoyl-ACP in the cytosol. 8-methyl-3-oxo-decanoyl-ACP:NADP+ oxidoreductase (EC 1.1.1.0), encoded by TBepi3475_CDS_945.
- Dodecanoyl-ACP + 1-dodecanoyl-sn-glycerol 3-phosphate => ACP + 1,2-didodecanoyl-sn-glycerol 3-phosphate in the cytosol. 1-tetradecanoyl-sn-glycerol 3-phosphate O-acyltransferase (n-C12:0) (EC 2.3.1.51), encoded by TBepi3475_CDS_1694 or TBepi3475_CDS_1016.
- CTP + 1,2-didodecanoyl-sn-glycerol 3-phosphate <=> CDP-1,2-didodecanoylglycerol in the cytosol. CDP-diacylglycerol synthetase (n-C12:0) (EC 2.7.7.41), encoded by TBepi3475_CDS_1286 or TBepi3475_CDS_1846.